L-methionine degradation II in an organism or community that the file does not name
Subsystem of filtered-Reactions.tbl (DriesClose/Validation-PaRMMoSaHN), a genome-scale metabolic model of an organism or community that the file does not name. It holds 4 reactions and 3 genes.

1. L-methionine methanethiol-lyase (deaminating;2-oxobutanoate-forming), EC 4.4.1.11
   H2O + L-Methionine → NH3 + MTTL + 2-Oxobutyrate  (cytosol)
   Genes: KDHFCO_00490 or KDHFCO_09215 or KDHFCO_11355

2. Selenomethionine methanethiol-lyase (deaminating), EC 4.4.1.1, 4.2.1.15
   H2O + Selenomethionine ⇌ NH3 + 2-Oxobutyrate + Methaneselenol  (cytosol)
   Genes: KDHFCO_00490 or KDHFCO_09215 or KDHFCO_11355

3. L-methionine methanethiol-lyase, EC 4.4.1.11
   L-Methionine ⇌ MTTL + 2-Aminobut-2-enoate  (cytosol)
   Genes: KDHFCO_00490 or KDHFCO_09215 or KDHFCO_11355

4. 2-Aminobut-2-enoate aminohydrolase (spontaneous), EC 4.4.1.1, 4.2.1.15
   H2O + 2-Aminobut-2-enoate → NH3 + 2-Oxobutyrate  (cytosol)
   Genes: KDHFCO_00490 or KDHFCO_09215 or KDHFCO_11355